Lactobacillus johnsonii strain UMNLJ54 (Tjmoutinho/Lactobacillus): Cysteine and methionine metabolism
Organism: Lactobacillus johnsonii
4 reactions and 6 genes.
The model file names no subsystems; reactions are grouped by the subsystem or pathway that their identifiers have in BiGG, VMH, KEGG or MetaCyc, so a group may be only a fragment of its pathway.

1. Methylthioadenosine methylthioribohydrolase (rxn01021_c), EC 3.2.2.16, 3.2.2.9
   H2O + 5-Methylthioadenosine ⇌ Adenine + 5-Methylthio-D-ribose  (cytosol)
   Genes: 33959_._338_._peg_._561 and 33959_._338_._peg_._561

2. S-Adenosyl-L-homocysteine homocysteinylribohydrolase (rxn00143_c), EC 3.2.2.9
   H2O + S-Adenosyl-homocysteine ⇌ Adenine + S-Ribosylhomocysteine  (cytosol)
   Genes: 33959_._338_._peg_._561 and 33959_._338_._peg_._561

3. ATP:L-methionine S-adenosyltransferase (rxn00126_c), EC 2.5.1.6
   H2O + ATP + L-Methionine → Phosphate + PPi + S-Adenosyl-L-methionine + H+  (cytosol)
   Genes: 33959_._338_._peg_._1976

4. 3-Mercaptolactate:NAD+ oxidoreductase (rxn02228_c), EC 1.1.1.27
   NAD + 3-Mercaptolactate ⇌ NADH + H+ + Mercaptopyruvate  (cytosol)
   Genes: 33959_._338_._peg_._1074 or 33959_._338_._peg_._1398 or 33959_._338_._peg_._145 or 33959_._338_._peg_._746

Genes: 33959_._338_._peg_._561, 33959_._338_._peg_._1976, 33959_._338_._peg_._1074, 33959_._338_._peg_._1398, 33959_._338_._peg_._145, 33959_._338_._peg_._746